Organism: Mus musculus
Category: Metabolic

## Summary
A triglyceride (TG, triacylglycerol, TAG, or triacylglyceride) is an ester derived from glycerol and three fatty acids. Triglycerides are the main constituents of body fat in humans and other animals, as well as vegetable fat. They are also present in the blood to enable the bidirectional transference of adipose fat and blood glucose from the liver, and are a major component of human skin oils (Wikipedia). De novo biosynthesis of triglycerides is also known as the phosphatidic acid pathway, and it is mainly associated with the liver and adipose tissue. All membrane-localized enzymes are coloured dark green in the image. First, dihydroxyacetone phosphate (or glycerone phosphate) from glycolysis is used by the cytosolic enzyme glycerol-3-phosphate dehydrogenase [NAD(+)] to synthesize sn-glycerol 3-phosphate. Second, the mitochondrial outer membrane enzyme glycerol-3-phosphate acyltransferase esterifies an acyl-group to the sn-1 position of sn-glycerol 3-phosphate to form 1-acyl-sn-glycerol 3-phosphate (lysophosphatidic acid or LPA). The next three steps are localized to the endoplasmic reticulum membrane. The enzyme 1-acyl-sn-glycerol-3-phosphate acyltransferase converts LPA into phosphatidic acid (1,2-diacyl-sn-glycerol 3-phosphate) by esterifying an acyl-group to the sn-2 position of the glycerol backbone. Next, magnesium-dependent phosphatidate phosphatase catalyzes the conversion of phosphatidic acid into diacylglycerol. Last, the enzyme diacylglycerol O-acyltransferase synthesizes triacylglycerol from diacylglycerol and a fatty acyl-CoA.

## Proteins
Diacylglycerol O-acyltransferase 1 (Dgat1, Q9Z2A7); Glycerol-3-phosphate acyltransferase 1, mitochondrial (Gpam, Q61586); Phosphatidate phosphatase LPIN1 (Lpin1, Q91ZP3); 1-acyl-sn-glycerol-3-phosphate acyltransferase beta (Agpat2, Q8K3K7); Glycerol-3-phosphate dehydrogenase [NAD(+)], cytoplasmic (Gpd1, P13707)

## Metabolites
Coenzyme A; DG(21:0/18:0/0:0); Dihydroxyacetone phosphate; Glycerol 3-phosphate; Heneicosanoyl-CoA; Heptadecanoyl-CoA; Hydrogen Ion; LPA(21:0/0:0); NAD; NADH; PA(21:0/18:0); Phosphate; Stearoyl-CoA; TG(21:0/18:0/17:0); Water

## Reactions
1. NADH + Dihydroxyacetone phosphate + Hydrogen Ion => NAD + Glycerol 3-phosphate; enzyme: Glycerol-3-phosphate dehydrogenase [NAD(+)], cytoplasmic (Gpd1)
2. Heneicosanoyl-CoA + Glycerol 3-phosphate => Coenzyme A + LPA(21:0/0:0); enzyme: Glycerol-3-phosphate acyltransferase 1, mitochondrial (Gpam)
3. Transport: LPA(21:0/0:0) [Mitochondrial Outer Membrane] => LPA(21:0/0:0) [Endoplasmic Reticulum Membrane]
4. Stearoyl-CoA + LPA(21:0/0:0) => Coenzyme A + PA(21:0/18:0); enzyme: 1-acyl-sn-glycerol-3-phosphate acyltransferase beta (Agpat2)
5. Water + PA(21:0/18:0) => DG(21:0/18:0/0:0) + Phosphate; enzyme: Phosphatidate phosphatase LPIN1 (Lpin1)
6. Heptadecanoyl-CoA + DG(21:0/18:0/0:0) => Coenzyme A + TG(21:0/18:0/17:0); enzyme: Diacylglycerol O-acyltransferase 1 (Dgat1)

## Linked pathways
Glycolysis via Dihydroxyacetone phosphate

Pathway: De Novo Triacylglycerol Biosynthesis TG(21:0/18:0/17:0) (SMP0101095, PW102135)